Thiamine metabolism in Ralstonia pickettii NBRC 102503
Subsystem of AGORA2 Ralstonia pickettii NBRC 102503, a genome-scale metabolic model of Ralstonia pickettii NBRC 102503, version 2.01. It holds 10 reactions and 10 genes.

1. 4-amino-5-hydroxymethyl-2-methylpyrimidine synthetase
   5-amino-1-(5-phospho-D-ribosyl)imidazole + H2O → 4-Amino-5-hydroxymethyl-2-methylpyrimidine + glycolaldehyde + 0.5 O2 + phosphate  (cytosol)
   Genes: RP3_RS12405

2. hydroxymethylpyrimidine kinase (ATP), EC 2.7.1.49
   4-Amino-5-hydroxymethyl-2-methylpyrimidine + ATP → 4-Amino-2-methyl-5-phosphomethylpyrimidine + ADP + H+  (cytosol)
   Genes: RP3_RS12450

3. phosphomethylpyrimidine kinase, EC 2.7.4.7
   4-Amino-2-methyl-5-phosphomethylpyrimidine + ATP → 2-Methyl-4-amino-5-hydroxymethylpyrimidine diphosphate + ADP  (cytosol)
   Genes: RP3_RS12450

4. thiamine-phosphate diphosphorylase, EC 2.5.1.3
   2-Methyl-4-amino-5-hydroxymethylpyrimidine diphosphate + 4-Methyl-5-(2-phosphoethyl)-thiazole + H+ → Diphosphate + Thiamin monophosphate  (cytosol)
   Genes: RP3_RS12425

5. thiamine-phosphate kinase, EC 2.7.4.16
   ATP + Thiamin monophosphate → ADP + Thiamine diphosphate  (cytosol)
   Genes: RP3_RS15125

6. 4-amino-2-methyl-5-phosphomethylpyrimidine synthetase
   5-amino-1-(5-phospho-D-ribosyl)imidazole + H2O + NAD+ → 4-Amino-2-methyl-5-phosphomethylpyrimidine + 2 Formate + 3 H+ + NADH  (cytosol)

7. Glycine oxidase, EC 1.4.3.19
   Glycine + O2 → Hydrogen peroxide + Iminoglycine  (cytosol)
   Genes: RP3_RS12410

8. Glycine oxidase, EC 1.4.3.19, 1.4.3.3
   Glycine + H2O + O2 → glyoxylate + Hydrogen peroxide + Ammonium  (cytosol)
   Genes: RP3_RS12410

9. sarcosine:oxygen oxidoreductase (deaminating)
   H2O + O2 + Sarcosine → glyoxylate + Hydrogen peroxide + methylammonium  (cytosol)

10. thiazole phosphate synthesis
   ATP + L-cysteine + 1-deoxy-D-xylulose 5-phosphate + L-tyrosine → 4-Hydroxy-benzyl alcohol + 4-Methyl-5-(2-phosphoethyl)-thiazole + L-alanine + AMP + CO2 + H2O + H+ + Diphosphate  (cytosol)
   Genes: RP3_RS12420 and RP3_RS16805 and (RP3_RS16035 or RP3_RS04620) and unknown genes and RP3_RS12415